Model Exported from COBRA Toolbox (hongzhonglu/yeast_GEM_multi_omics_analysis): Lysine metabolism
Organism: Saccharomyces cerevisiae S288C
8 reactions and 10 genes.

1. 2-aminoadipate transaminase
   2-oxoadipic acid + L-glutamate ⇌ 2-oxoglutarate + L-2-aminoadipate  (cytoplasm)
   Genes: YER152C or ARO8 [YGL202W] or BNA3 [YJL060W]

2. L-aminoadipate-semialdehyde dehydrogenase (NADPH)
   ATP + H+ + L-2-aminoadipate + NADPH → AMP + diphosphate + L-allysine + NADP(+)  (cytoplasm)
   Genes: LYS2 [YBR115C] and LYS5 [YGL154C]

3. saccharopine dehydrogenase (NADP, L-glutamate forming)
   H+ + L-allysine + L-glutamate + NADPH → H2O + L-saccharopine + NADP(+)  (cytoplasm)
   Genes: LYS9 [YNR050C]

4. saccharopine dehydrogenase (NAD, L-lysine forming)
   H2O + L-saccharopine + NAD → 2-oxoglutarate + H+ + L-lysine + NADH  (cytoplasm)
   Genes: LYS1 [YIR034C]

5. 2-methylcitrate dehydratase
   homocitrate ⇌ but-1-ene-1,2,4-tricarboxylic acid + H2O  (cytoplasm)
   Genes: LYS4 [YDR234W]
   Note: MetaNetX ID curated (PR #220)

6. homoacontinate hydratase
   but-1-ene-1,2,4-tricarboxylic acid + H2O ⇌ homoisocitrate  (cytoplasm)
   Genes: ACO2 [YJL200C] or LYS4 [YDR234W]

7. homoisocitrate dehydrogenase
   homoisocitrate + NAD → 2-oxoadipic acid + CO2 + NADH  (cytoplasm)
   Genes: LYS12 [YIL094C]
   Note: model.S(606,430) curated (PR #222)

8. citrate hydroxymutase
   citrate ⇌ isocitrate  (cytoplasm)
   Genes: ACO2 [YJL200C]
   Note: added after new annotation (PR #142)

Genes: YER152C, ARO8, BNA3, LYS4, ACO2, LYS12, LYS2, LYS5, LYS1, LYS9